KBase model GCF_000954135.1: Thiamine metabolism
Organism: Ralstonia mannitolilytica
6 reactions and 5 genes.
The model file names no subsystems; reactions are grouped by the subsystem or pathway that their identifiers have in BiGG, VMH, KEGG or MetaCyc, so a group may be only a fragment of its pathway.

1. ATP:4-amino-5-hydroxymethyl-2-methylpyrimidine 5-phosphotransferase, EC 2.7.1.49
   ATP + Toxopyrimidine <-> ADP + H+ + 4-Amino-5-phosphomethyl-2-methylpyrimidine  (cytosol)
   Genes: thiD [TK49_RS03035]
   KEGG R03471

2. ATP:4-amino-2-methyl-5-phosphomethylpyrimidine phosphotransferase, EC 2.7.4.7
   ATP + H+ + 4-Amino-5-phosphomethyl-2-methylpyrimidine <-> ADP + 4-Amino-2-methyl-5-diphosphomethylpyrimidine  (cytosol)
   Genes: thiD [TK49_RS03035]
   KEGG R04509

3. 2-methyl-4-amino-5-hydroxymethylpyrimidine-diphosphate:4-methyl-5-(2-phosphoethyl)-thiazole 2-methyl-4-aminopyridine-5-methenyltransferase, EC 2.5.1.3
   4-Methyl-5--2-phosphoethyl-thiazole + 4-Amino-2-methyl-5-diphosphomethylpyrimidine <-> PPi + Thiamine phosphate  (cytosol)
   Genes: TK49_RS03010
   KEGG R03223

4. ATP:thiamin-phosphate phosphotransferase, EC 2.7.4.16
   ATP + H+ + Thiamine phosphate <-> ADP + TPP  (cytosol)
   Genes: thiL [TK49_RS06545]
   KEGG R00617

5. glycine oxidase, EC 1.4.3.19
   Glycine -> 3 H+ + Iminoglycine  (cytosol)
   Genes: TK49_RS02995
   KEGG R07463

6. 1-Deoxy-D-xylulose-5-phosphate pyruvate-lyase (carboxylating), EC 2.2.1.7
   Pyruvate + H+ + Glyceraldehyde3-phosphate -> CO2 + 1-deoxy-D-xylulose5-phosphate  (cytosol)
   Genes: dxs [TK49_RS14550]
   KEGG R05636